Thiamine metabolism in Hydrogenobacter thermophilus (strain DSM 6534 / IAM 12695 / TK-6)
Subsystem of Path2Models BMID000000142515, a genome-scale metabolic model of Hydrogenobacter thermophilus (strain DSM 6534 / IAM 12695 / TK-6). It holds 10 reactions and 15 genes.
The model assigns no subsystems; reactions are grouped by the KEGG pathway of their KEGG reaction, so a group may be only a fragment of its pathway. Arrows are two-way because the pipeline did not curate directions.

1. glycine oxidase (MNXR17317_i), EC 1.4.3.19
   2-iminoacetate <-> glycine  (intracellular)
   Genes: Hydth_1385

2. L-cysteine:[ThiI] sulfurtransferase (MNXR48815_i), EC 2.8.1.7
   L-cysteine zwitterion + [Enzyme]-cysteine <-> L-alanine zwitterion + [Enzyme]-S-sulfanylcysteine  (intracellular)
   Genes: Hydth_1123 or Hydth_1149

3. ATP:4-amino-2-methyl-5-phosphomethylpyrimidine phosphotransferase (MNXR55840_i), EC 2.7.4.7
   2-Methyl-4-amino-5-hydroxymethylpyrimidine diphosphate + ADP <-> ATP + 4-amino-2-methyl-5-phosphonatomethylpyrimidine(2-)  (intracellular)
   Genes: Hydth_1159 or MetaCyc_GC72_897_MONOMER

4. ATP:4-amino-5-hydroxymethyl-2-methylpyrimidine 5-phosphotransferase (MNXR2985_i), EC 2.7.1.49
   H(+) + ADP + 4-amino-2-methyl-5-phosphonatomethylpyrimidine(2-) <-> ATP + 4-amino-5-hydroxymethyl-2-methylpyrimidine  (intracellular)
   Genes: Hydth_1159

5. R03472 (MNXR15334_i)
   4-amino-5-hydroxymethyl-2-methylpyrimidine <-> 5-amino-1-(5-phosphonato-D-ribosyl)imidazol-3-ium  (intracellular)
   Genes: Hydth_0198

6. 2-methyl-4-amino-5-hydroxymethylpyrimidine-diphosphate:4-methyl-5-(2-phosphoethyl)-thiazole 2-methyl-4-aminopyridine-5-methenyltransferase (MNXR55960_i), EC 2.5.1.3
   H(+) + 2-Methyl-4-amino-5-hydroxymethylpyrimidine diphosphate + 4-methyl-5-(2-phosphonatooxyethyl)thiazole(2-) <-> diphosphate(3-) + thiamine(1+) monophosphate(2-)  (intracellular)
   Genes: Hydth_0795 or Hydth_0818 or MetaCyc_GC72_2085_MONOMER or MetaCyc_GC72_2086_MONOMER

7. Thiamin diphosphate phosphohydrolase (MNXR55934_i), EC 3.6.1.15
   H2O + Thiamine diphosphate <-> H(+) + thiamine(1+) monophosphate(2-) + phosphate  (intracellular)
   Genes: Hydth_0822 or Hydth_1589

8. ATP:thiamin-phosphate phosphotransferase (MNXR55959_i), EC 2.7.4.16
   ATP + thiamine(1+) monophosphate(2-) <-> ADP + Thiamine diphosphate  (intracellular)
   Genes: Hydth_1589 or Hydth_0822 or MetaCyc_GC72_2088_MONOMER

9. 1-Deoxy-D-xylulose-5-phosphate pyruvate-lyase (carboxylating) (MNXR1819_i), EC 2.2.1.7
   H(+) + pyruvate + D-glyceraldehyde 3-phosphate <-> CO(2) + 1-deoxy-D-xylulose 5-phosphate(2-)  (intracellular)
   Genes: Hydth_1347 or MetaCyc_GC72_1480_MONOMER

10. ATP:4-methyl-5-(2-hydroxyethyl)-thiazole 2-phosphotransferase (MNXR2946_i), EC 2.7.1.50
   H(+) + ADP + 4-methyl-5-(2-phosphonatooxyethyl)thiazole(2-) <-> ATP + 5-(2-hydroxyethyl)-4-methylthiazole  (intracellular)